One subsystem of AGORA2 Salmonella enterica subsp enterica serovar Enteritidis str 561362 1 1, a genome-scale metabolic model of Salmonella enterica subsp enterica serovar Enteritidis str 561362 1 1, version 2.01: 33 reactions and 32 genes.

1. 5-deoxyadenosine nuclosidase
   5-Deoxyadenosine + H2O → 5-deoxyribose + Adenine  (cytosol)

2. acetylornithine transaminase, EC 2.6.1.11
   N(2)-acetyl-L-ornithine + 2-Oxoglutarate ⇌ 2-acetamido-5-oxopentanoate + L-glutamate  (cytosol)
   Genes: 984217.3.10_7.peg
   MetaNetX MNXR30610

3. glutamate 5-kinase, EC 2.7.2.11
   ATP + L-glutamate → ADP + L-Glutamate 5-phosphate  (cytosol)
   Genes: 984217.3.4674.peg
   MetaNetX MNXR32778

4. Glutamate-5-semialdehyde dehydrogenase, reversible, EC 1.2.1.41
   L-Glutamate 5-phosphate + H+ + NADPH ⇌ L-Glutamate 5-semialdehyde + NADP+ + phosphate  (cytosol)
   Genes: 984217.3.4673.peg
   MetaNetX MNXR2454

5. ornithine transacetylase, EC 2.3.1.35
   N(2)-acetyl-L-ornithine + L-glutamate ⇌ N-acetyl-L-glutamate(2-) + Ornithine  (cytosol)
   Genes: 984217.3.11.peg
   MetaNetX MNXR32051

6. acetylglutamate kinase, EC 2.7.2.8
   N-acetyl-L-glutamate(2-) + ATP → N-acetyl-L-gamma-glutamyl phosphate(3-) + ADP  (cytosol)
   Genes: SEEE6211_RS24485
   MetaNetX MNXR382

7. Adenosylmethionine Decarboxylase, EC 4.1.1.50
   S-Adenosyl-L-methionine + H+ → S-Adenosylmethioninamine + CO2  (cytosol)
   Genes: SEEE6211_RS26010
   Rhea 15984; KEGG R00178; MetaNetX MNXR95455

8. allophanate hydrolase, EC 3.5.1.54
   Allophanate + H2O + 3 H+ → 2 CO2 + 2 Ammonium  (cytosol)
   Genes: SEEE6211_RS44345 and SEEE6211_RS44340
   MetaNetX MNXR81667

9. amidase, EC 3.5.1.4
   4-Guanidinobutanamide + H2O → 4-Guanidinobutanoate + Ammonium  (cytosol)
   Genes: SEEE6211_RS46295 or SEEE6211_RS44760
   MetaNetX MNXR81677

10. amidase, EC 3.5.1.4
   H2O + 2-Phenylacetamide → Ammonium + phenylacetate  (cytosol)
   Genes: SEEE6211_RS44760 or SEEE6211_RS46295
   MetaNetX MNXR81678

11. amidase, EC 3.5.1.4
   Acetamide + H2O → Acetate + Ammonium  (cytosol)
   Genes: SEEE6211_RS44760 or SEEE6211_RS46295
   MetaNetX MNXR81680

12. amidase, EC 3.5.1.4
   Acrylamide + H2O → acrylate + Ammonium  (cytosol)
   Genes: SEEE6211_RS44760 or SEEE6211_RS46295
   MetaNetX MNXR81681

13. Arginine deiminase, EC 3.5.3.6
   L-arginine + H2O → L-citrulline + Ammonium  (cytosol)
   Genes: SEEE6211_RS27965
   MetaNetX MNXR81722

14. arginine decarboxylase, EC 4.1.1.19
   L-arginine + H+ → agmatinium(2+) + CO2  (cytosol)
   Genes: SEEE6211_RS27005 or SEEE6211_RS36140
   MetaNetX MNXR778

15. agmatinase, EC 3.5.3.11
   agmatinium(2+) + H2O → Putrescine + Urea  (cytosol)
   Genes: SEEE6211_RS36095
   MetaNetX MNXR558

16. Putrescine Transaminase, EC 2.6.1.29
   2-Oxoglutarate + Putrescine → 4-Aminobutanal + L-glutamate  (cytosol)
   Genes: SEEE6211_RS36790
   MetaNetX MNXR32288

17. Arginine succinyltransferase, EC 2.3.1.109
   L-arginine + Succinyl-CoA → CoA + H+ + N2-Succinyl-L-arginine  (cytosol)
   Genes: SEEE6211_RS28775
   MetaNetX MNXR879

18. Succinylarginine dihydrolase, EC 2.6.1.69
   2 H2O + 2 H+ + N2-Succinyl-L-arginine → CO2 + 2 Ammonium + N2-Succinyl-L-ornithine  (cytosol)
   Genes: SEEE6211_RS28785
   MetaNetX MNXR84149

19. Succinylornithine transaminase, EC 2.6.1.81
   2-Oxoglutarate + N2-Succinyl-L-ornithine → L-glutamate + N2-Succinyl-L-glutamate 5-semialdehyde  (cytosol)
   Genes: SEEE6211_RS28770
   MetaNetX MNXR32423

20. Succinylglutamic semialdehyde dehydrogenase, EC 1.2.1.71
   H2O + NAD+ + N2-Succinyl-L-glutamate 5-semialdehyde → 2 H+ + NADH + N2-Succinyl-L-glutamate  (cytosol)
   Genes: SEEE6211_RS28780
   MetaNetX MNXR4831

21. Succinylglutamate desuccinylase, EC 3.5.1.96
   H2O + N2-Succinyl-L-glutamate → L-glutamate + Succinate  (cytosol)
   Genes: SEEE6211_RS28790
   MetaNetX MNXR32394

22. Carbamate kinase, EC 2.7.2.2
   ATP + CO2 + Ammonium ⇌ ADP + Carbamoyl phosphate + 2 H+  (cytosol)
   Genes: SEEE6211_RS27960 or SEEE6211_RS45200
   MetaNetX MNXR81878

23. L-Erythro-4-Hydroxyglutamate:2-Oxoglutarate Aminotransferase, EC 2.6.1.1
   2-Oxoglutarate + erythro-4-hydroxy-L-glutamate(1-) → 4-hydroxy-2-oxoglutarate(2-) + L-glutamate  (cytosol)
   Genes: SEEE6211_RS32995 or SEEE6211_RS24570
   MetaNetX MNXR33771

24. 2-dehydro-3-deoxy-phosphogluconate aldolase, EC 4.1.2.14
   4-hydroxy-2-oxoglutarate(2-) ⇌ glyoxylate + Pyruvate  (cytosol)
   Genes: (SEEE6211_RS38075 or SEEE6211_RS27870 or SEEE6211_RS34250) and SEEE6211_RS34250
   MetaNetX MNXR1487

25. methylthioadenosine nucleosidase, EC 3.2.2.16
   5-Methylthioadenosine + H2O → 5-Methylthio-D-ribose + Adenine  (cytosol)
   Genes: SEEE6211_RS25800 and SEEE6211_RS25800
   MetaNetX MNXR3638

26. L-ProlineNADP+ 5-oxidoreductase, EC 1.5.1.2
   NADP+ + L-proline ⇌ 1-Pyrroline-5-carboxylate + 2 H+ + NADPH  (cytosol)
   Genes: SEEE6211_RS45905
   MetaNetX MNXR7299

27. L-ProlineNAD+ 5-Oxidoreductase, EC 1.5.1.2, 1.5.99.8
   NAD+ + L-proline → 1-Pyrroline-5-carboxylate + 2 H+ + NADH  (cytosol)
   Genes: SEEE6211_RS45905
   Rhea 14108; KEGG R01248; MetaNetX MNXR102303

28. Proline Dehydrogenase, EC 1.5.-.-, 1.5.99.8
   FAD + L-proline → 1-Pyrroline-5-carboxylate + FADH2 + H+  (cytosol)
   Genes: SEEE6211_RS32595
   KEGG R10507; MetaNetX MNXR103187

29. Proline dehydrogenase (trans-4-Hydroxy-L-proline), EC 1.5.99.8
   trans-4-hydroxy-L-proline + FAD ⇌ L-1-Pyrroline-3-hydroxy-5-carboxylate + FADH2 + H+  (cytosol)
   Genes: SEEE6211_RS32595
   MetaNetX MNXR85051

30. Glutathionylspermidine amidase, EC 3.5.1.78
   Glutathionylspermidine + H2O → Reduced glutathione + Spermidine  (cytosol)
   Genes: SEEE6211_RS36395
   MetaNetX MNXR2822

31. Glutathionylspermidine synthetase, EC 6.3.1.8
   ATP + Reduced glutathione + Spermidine → ADP + Glutathionylspermidine + H+ + phosphate  (cytosol)
   Genes: SEEE6211_RS36395
   MetaNetX MNXR2823

32. Spermidine acetyltransferase, EC 2.3.1.57
   Acetyl-CoA + Spermidine → N(1)-acetylspermidinium(2+) + CoA + H+  (cytosol)
   Genes: SEEE6211_RS40955
   MetaNetX MNXR104491

33. Spermidine acetyltransferase (N8), EC 2.3.1.57, 2.6.1.29
   Acetyl-CoA + Spermidine → CoA + H+ + N(8)-acetylspermidinium(2+)  (cytosol)
   Genes: SEEE6211_RS40955
   MetaNetX MNXR104492

Genes: SEEE6211_RS24485, 984217.3.10_7.peg, SEEE6211_RS26010, SEEE6211_RS36095, SEEE6211_RS44345, SEEE6211_RS44340, SEEE6211_RS46295, SEEE6211_RS44760, SEEE6211_RS27965, SEEE6211_RS27005, SEEE6211_RS36140, SEEE6211_RS28775, SEEE6211_RS27960, SEEE6211_RS45200, SEEE6211_RS38075, SEEE6211_RS27870, SEEE6211_RS34250, SEEE6211_RS32995, SEEE6211_RS24570, 984217.3.4673.peg, 984217.3.4674.peg, SEEE6211_RS36395, SEEE6211_RS25800, 984217.3.11.peg, SEEE6211_RS45905, SEEE6211_RS32595, SEEE6211_RS36790, SEEE6211_RS28785, SEEE6211_RS28790, SEEE6211_RS28780, SEEE6211_RS28770, SEEE6211_RS40955

Subsystem: Arginine and proline metabolism